One subsystem of KBase model GCF_002075285.2, a genome-scale metabolic model of Halomicronema hongdechloris C2206: 3 reactions and 4 genes.
The model file names no subsystems; reactions are grouped by the subsystem or pathway that their identifiers have in BiGG, VMH, KEGG or MetaCyc, so a group may be only a fragment of its pathway.

reaction | equation | compartment | EC | gene rule | PMID
acetaldehyde:NAD+ oxidoreductase (CoA-acetylating) | NAD + CoA + Acetaldehyde ⇌ NADH + Acetyl-CoA + H+ | cytosol | 1.2.1.10 | XM38_RS04265 | -
L-Phenylalanine:2-oxoglutarate aminotransferase | 2-Oxoglutarate + L-Phenylalanine ⇌ L-Glutamate + Phenylpyruvate | cytosol | 2.6.1.1, 2.6.1.5, 2.6.1.57 | XM38_RS21585 and XM38_RS21740 | -
Phenylpyruvate:oxygen oxidoreductase (hydroxylating,decarboxylating) | O2 + Phenylpyruvate → CO2 + 2-Hydroxyphenylacetate | cytosol | 1.13.11.27 | XM38_RS14260 | -

Genes: XM38_RS04265, XM38_RS14260, XM38_RS21585, XM38_RS21740

Subsystem: Phenylalanine metabolism